Generic genome-scale metabolic model of Homo sapiens (QuantitativeBiology/ai-hackathon-humangem): Transport reactions (part 11 of 22)
Organism: Homo sapiens
4018 reactions and 538 genes.

1512. transport of pentanoyl-CoA (cytosol to mitochondria)
   pentanoyl-CoA [cytosol] <=> pentanoyl-CoA [mitochondria]

1513. transport of heptanoyl-CoA (cytosol to mitochondria)
   heptanoyl-CoA [cytosol] <=> heptanoyl-CoA [mitochondria]

1514. transport of octanoyl-CoA (cytosol to mitochondria)
   octanoyl-CoA [cytosol] <=> octanoyl-CoA [mitochondria]

1515. transport of nonanoyl-CoA (cytosol to mitochondria)
   nonanoyl-CoA [cytosol] <=> nonanoyl-CoA [mitochondria]

1516. transport of decanoyl-CoA (cytosol to mitochondria)
   decanoyl-CoA [cytosol] <=> decanoyl-CoA [mitochondria]

1517. transport of undecanoyl-CoA (cytosol to mitochondria)
   undecanoyl-CoA [cytosol] <=> undecanoyl-CoA [mitochondria]

1518. Dihydrofolate Reversible Mitochondrial Transport, EC 2.8.2.2
   dihydrofolate [cytosol] <=> dihydrofolate [mitochondria]
   Evidence: PMID 11375437

1519. transport of (3R)-phytanic acid (cytosol to extracellular), EC 1.14.99.1
   (3R)-phytanic acid [extracellular] <=> (3R)-phytanic acid [cytosol]

1520. transport of (3R)-phytanic acid (cytosol to peroxisome)
   (3R)-phytanic acid [cytosol] => (3R)-phytanic acid [peroxisome]

1521. ATP binding cassette subfamily D ((3R)-phytanoyl-CoA)
   ATP [cytosol] + 2 H2O [cytosol] + (3R)-phytanoyl-CoA [cytosol] <=> ADP [cytosol] + CoA [cytosol] + 2 H+ [cytosol] + (3R)-phytanic acid [peroxisome] + Pi [cytosol]
   Genes: ABCD3
   Evidence: PMID 24333844, 33500543

1522. transport of PI pool (cytosol to endoplasmic reticulum)
   PI pool [cytosol] <=> PI pool [endoplasmic reticulum]

1523. transport of bile-PC pool (cytosol to extracellular)
   ATP [cytosol] + bile-PC pool [cytosol] + H2O [cytosol] => ADP [cytosol] + bile-PC pool [extracellular] + H+ [cytosol] + Pi [cytosol]
   Genes: ABCB4
   Evidence: PMID 12663868, 16622704, 17404808

1524. transport of acyl-CoA pool (cytosol to mitochondria)
   acyl-CoA pool [cytosol] => acyl-CoA pool [mitochondria]
   Evidence: PMID 1550861

1525. transport of CL pool (cytosol to mitochondria)
   CL pool [cytosol] <=> CL pool [mitochondria]

1526. transport of CDP-diacylglycerol-LD-PI pool (lysosome to endoplasmic reticulum)
   CDP-diacylglycerol-LD-PI pool [lysosome] => CDP-diacylglycerol-LD-PI pool [endoplasmic reticulum]

1527. transport of CDP-ethanolamine (cytosol to Golgi apparatus)
   CDP-ethanolamine [cytosol] <=> CDP-ethanolamine [Golgi apparatus]

1528. transport of TAG-LD pool (cytosol to endoplasmic reticulum)
   TAG-LD pool [cytosol] <=> TAG-LD pool [endoplasmic reticulum]
   Genes: DAGLA or DAGLB
   Evidence: PMID 10856719

1529. transport of GO3P (cytosol to peroxisome)
   GO3P [peroxisome] => GO3P [cytosol]
   Evidence: PMID 11275267

1530. transport of CMP (cytosol to Golgi apparatus)
   CMP [cytosol] <=> CMP [Golgi apparatus]

1531. transport of ceramide pool (cytosol to endoplasmic reticulum)
   ceramide pool [cytosol] <=> ceramide pool [endoplasmic reticulum]
   Genes: CERT1 or VAPB or CSNK1G2 or PPM1L or PRKD1
   Evidence: PMID 10856719

1532. transport of ceramide pool (cytosol to Golgi apparatus)
   ceramide pool [cytosol] => ceramide pool [Golgi apparatus]
   Genes: CERT1

1533. transport of CoA (cytosol to Golgi apparatus)
   CoA [cytosol] <=> CoA [Golgi apparatus]

1534. transport of glucosylceramide pool (cytosol to endoplasmic reticulum)
   glucosylceramide pool [cytosol] => glucosylceramide pool [endoplasmic reticulum]
   Genes: CERT1
   Evidence: PMID 10856719

1535. transport of glucosylceramide pool (cytosol to lysosome)
   glucosylceramide pool [cytosol] <=> glucosylceramide pool [lysosome]

1536. transport of glucosylceramide pool (cytosol to extracellular)
   glucosylceramide pool [cytosol] <=> glucosylceramide pool [extracellular]
   Genes: GLTP

1537. Endocytosis of Glucosylceramide
   ATP [Golgi apparatus] + glucosylceramide pool [extracellular] + H2O [Golgi apparatus] => ADP [Golgi apparatus] + glucosylceramide pool [Golgi apparatus] + H+ [Golgi apparatus] + Pi [Golgi apparatus]

1538. transport of glucosylceramide pool (cytosol to Golgi apparatus)
   glucosylceramide pool [cytosol] <=> glucosylceramide pool [Golgi apparatus]
   Genes: CERT1

1539. Vesicle Transport of Glucosylceramide from Golgi to Extracellular
   glucosylceramide pool [Golgi apparatus] => glucosylceramide pool [extracellular]

1540. Endocytosis of Glucosylceramide
   ATP [lysosome] + glucosylceramide pool [extracellular] + H2O [lysosome] => ADP [lysosome] + glucosylceramide pool [lysosome] + H+ [lysosome] + Pi [lysosome]

1541. transport of SM pool (cytosol to endoplasmic reticulum)
   SM pool [cytosol] <=> SM pool [endoplasmic reticulum]

1542. transport of sphingosine-1-phosphate (cytosol to extracellular)
   sphingosine-1-phosphate [cytosol] <=> sphingosine-1-phosphate [extracellular]

1543. transport of D-galactosyl-N-acylsphingosine (cytosol to lysosome)
   D-galactosyl-N-acylsphingosine [cytosol] <=> D-galactosyl-N-acylsphingosine [lysosome]

1544. transport of SM pool (cytosol to lysosome)
   SM pool [cytosol] <=> SM pool [lysosome]

1545. transport of SM pool (lysosome to endoplasmic reticulum)
   SM pool [lysosome] => SM pool [endoplasmic reticulum]

1546. transport of sphingosine (cytosol to lysosome)
   sphingosine [cytosol] <=> sphingosine [lysosome]

1547. transport of globotriaosylceramide (cytosol to lysosome)
   globotriaosylceramide [cytosol] <=> globotriaosylceramide [lysosome]

1548. transport of GM1 (cytosol to lysosome)
   GM1 [cytosol] <=> GM1 [lysosome]

1549. transport of psychosine (cytosol to lysosome)
   psychosine [cytosol] <=> psychosine [lysosome]

1550. transport of PAPS (cytosol to lysosome)
   PAPS [cytosol] <=> PAPS [lysosome]

1551. transport of 5(S)-HPETE (cytosol to mitochondria)
   5(S)-HPETE [cytosol] <=> 5(S)-HPETE [mitochondria]

1552. transport of 5(S)-HETE (cytosol to endoplasmic reticulum)
   5(S)-HETE [cytosol] => 5(S)-HETE [endoplasmic reticulum]

1553. transport of GSH (cytosol to endoplasmic reticulum)
   GSH [cytosol] <=> GSH [endoplasmic reticulum]

1554. Lipid, Flip-Flop Intracellular Transport, EC 6.3.2.17
   farnesyl-PP [peroxisome] <=> farnesyl-PP [cytosol]
   Evidence: PMID 12840657

1555. Transport of Farnesyl Diphosphate into the Endoplasmic Reticulum
   farnesyl-PP [cytosol] <=> farnesyl-PP [endoplasmic reticulum]
   Note: required for cholesterol synthesis in E.R.

1556. Lipid, Flip-Flop Intracellular Transport, EC 6.3.2.17
   farnesyl-PP [peroxisome] <=> farnesyl-PP [endoplasmic reticulum]
   Evidence: PMID 12121718, 12840657, 14713247

1557. Blood Group Intracellular Transport
   Ley Glycolipid [extracellular] <=> Ley Glycolipid [cytosol]

1558. Blood Group Intracellular Transport
   Ley Glycolipid [Golgi apparatus] <=> Ley Glycolipid [cytosol]

1559. transport of acetyl-CoA (cytosol to nucleus)
   acetyl-CoA [cytosol] <=> acetyl-CoA [nucleus]

1560. transport of H+ (cytosol to nucleus)
   H+ [cytosol] <=> H+ [nucleus]

1561. transport of 20-COOH-LTB4 (cytosol to peroxisome)
   20-COOH-LTB4 [cytosol] <=> 20-COOH-LTB4 [peroxisome]

1562. transport of 5-oxo-6-trans-LTB4 (cytosol to endoplasmic reticulum)
   5-oxo-6-trans-LTB4 [cytosol] <=> 5-oxo-6-trans-LTB4 [endoplasmic reticulum]

1563. transport of 5-oxo-6-trans-LTB4 (cytosol to peroxisome)
   5-oxo-6-trans-LTB4 [cytosol] <=> 5-oxo-6-trans-LTB4 [peroxisome]

1564. transport of 5-oxo-6-trans-LTB4 (cytosol to mitochondria)
   5-oxo-6-trans-LTB4 [cytosol] <=> 5-oxo-6-trans-LTB4 [mitochondria]

1565. transport of 3-oxo-10(R)-hydroxy-octadeca... (cytosol to peroxisome)
   3-oxo-10(R)-hydroxy-octadeca-(6E,8E,12Z)-trienoate [cytosol] <=> 3-oxo-10(R)-hydroxy-octadeca-(6E,8E,12Z)-trienoate [peroxisome]

1566. transport of 3-oxo-10(R)-hydroxy-octadeca... (cytosol to mitochondria)
   3-oxo-10(R)-hydroxy-octadeca-(6E,8E,12Z)-trienoate [cytosol] <=> 3-oxo-10(R)-hydroxy-octadeca-(6E,8E,12Z)-trienoate [mitochondria]

1567. transport of 5-oxo-(6E)-12-epi-LTB4 (cytosol to mitochondria)
   5-oxo-(6E)-12-epi-LTB4 [cytosol] <=> 5-oxo-(6E)-12-epi-LTB4 [mitochondria]

1568. transport of 5-oxo-(6E)-12-epi-LTB4 (cytosol to peroxisome)
   5-oxo-(6E)-12-epi-LTB4 [cytosol] <=> 5-oxo-(6E)-12-epi-LTB4 [peroxisome]

1569. transport of 5-oxo-(6E)-12-epi-LTB4 (cytosol to endoplasmic reticulum)
   5-oxo-(6E)-12-epi-LTB4 [cytosol] <=> 5-oxo-(6E)-12-epi-LTB4 [endoplasmic reticulum]

1570. transport of 3-oxo-10(S)-hydroxy-octadeca... (cytosol to peroxisome)
   3-oxo-10(S)-hydroxy-octadeca-(6E,8E,12Z)-trienoate [cytosol] <=> 3-oxo-10(S)-hydroxy-octadeca-(6E,8E,12Z)-trienoate [peroxisome]

1571. transport of 3-oxo-10(S)-hydroxy-octadeca... (cytosol to mitochondria)
   3-oxo-10(S)-hydroxy-octadeca-(6E,8E,12Z)-trienoate [cytosol] <=> 3-oxo-10(S)-hydroxy-octadeca-(6E,8E,12Z)-trienoate [mitochondria]

1572. transport of 10,11-dihydro-20-trihydroxy-LTB4 (cytosol to endoplasmic reticulum)
   10,11-dihydro-20-trihydroxy-LTB4 [endoplasmic reticulum] => 10,11-dihydro-20-trihydroxy-LTB4 [cytosol]

1573. transport of 20-COOH-10,11-dihydro-LTB4 (cytosol to peroxisome)
   20-COOH-10,11-dihydro-LTB4 [cytosol] <=> 20-COOH-10,11-dihydro-LTB4 [peroxisome]

1574. transport of 20-COOH-10,11-dihydro-LTB4 (cytosol to mitochondria)
   20-COOH-10,11-dihydro-LTB4 [cytosol] <=> 20-COOH-10,11-dihydro-LTB4 [mitochondria]

1575. transport of 20-CoA-20-oxo-LTB4 (cytosol to endoplasmic reticulum)
   20-CoA-20-oxo-LTB4 [cytosol] <=> 20-CoA-20-oxo-LTB4 [endoplasmic reticulum]

1576. transport of 10,11-dihydro-LTB4-CoA (cytosol to mitochondria)
   10,11-dihydro-LTB4-CoA [cytosol] => 10,11-dihydro-LTB4-CoA [mitochondria]

1577. transport of 10,11-dihydro-LTB4-CoA (cytosol to peroxisome)
   10,11-dihydro-LTB4-CoA [cytosol] => 10,11-dihydro-LTB4-CoA [peroxisome]

1578. transport of 10,11-dihydro-LTB4-CoA (cytosol to endoplasmic reticulum)
   10,11-dihydro-LTB4-CoA [cytosol] => 10,11-dihydro-LTB4-CoA [endoplasmic reticulum]

1579. transport of 10,11-dihydro-12-epi-LTB4 (cytosol to peroxisome)
   10,11-dihydro-12-epi-LTB4 [cytosol] <=> 10,11-dihydro-12-epi-LTB4 [peroxisome]

1580. transport of 10,11-dihydro-12-epi-LTB4 (cytosol to mitochondria)
   10,11-dihydro-12-epi-LTB4 [cytosol] <=> 10,11-dihydro-12-epi-LTB4 [mitochondria]

1581. Transport of Guanosine-5'-Diphosphate, EC 2.1.2.10
   GDP [cytosol] <=> GDP [Golgi apparatus]

1582. Secretion of L-Glycerate, EC 1.2.3.5
   (S)-Glycerate [cytosol] => (S)-Glycerate [extracellular]
   Evidence: PMID 9604805

1583. transport of trans-hexadec-2-enoyl-CoA
   (2E)-hexadecenoyl-CoA [cytosol] <=> (2E)-hexadecenoyl-CoA [peroxisome]

1584. transport of (R)-mevalonate (cytosol to peroxisome)
   (R)-mevalonate [cytosol] <=> (R)-mevalonate [peroxisome]
   Genes: SLC16A1
   Evidence: PMID 17180682

1585. hydroxymethylglutaryl-CoA reversible peroxisomal transport
   HMG-CoA [cytosol] <=> HMG-CoA [peroxisome]
   Evidence: PMID 14713247

1586. 4-Hydroxyretinoic Acid Transport, Nuclear
   4-hydroxy-all-trans-retinoate [cytosol] <=> 4-hydroxy-all-trans-retinoate [nucleus]
   Evidence: PMID 1503811

1587. H Transporter, Endoplasmic Reticulum
   H+ [cytosol] <=> H+ [endoplasmic reticulum]

1588. H Transporter, Peroxisome
   H+ [cytosol] <=> H+ [peroxisome]

1589. Hypoxanthine Faciliated Transport from Lysosome
   hypoxanthine [lysosome] <=> hypoxanthine [cytosol]
   Genes: SLC29A3
   Evidence: PMID 12838422, 15701636, 2925670

1590. transport of hypoxanthine (cytosol to extracellular)
   hypoxanthine [cytosol] <=> hypoxanthine [extracellular]
   Genes: SLC29A2
   Evidence: PMID 12838422, 168203, 3728675, 8438778, 12006583, 14747464, 16595656, 17187757, 17279066, 6778226, 7479738, 7419607, 1260500

1591. transport of hypoxanthine (cytosol to peroxisome)
   hypoxanthine [cytosol] => hypoxanthine [peroxisome]
   Genes: PXMP2
   Evidence: PMID 19352492
   Note: PXMP2 forms a non-selective pore in the peroxisomal membrane; Pxmp2-/- mice keep part of this permeability (PMID:19352492)

1592. Transport of Inosine, Faciliated, Lysosomal
   inosine [lysosome] <=> inosine [cytosol]
   Genes: SLC29A3
   Evidence: PMID 12838422, 15701636, 2925670

1593. transport of adenosine and inosine (cytosol to extracellular), EC 2.3.1.85
   adenosine [cytosol] + inosine [extracellular] <=> adenosine [extracellular] + inosine [cytosol]
   Evidence: PMID 1550832, 8438778

1594. transport of adenosine (cytosol to extracellular)
   adenosine [extracellular] + Na+ [extracellular] => adenosine [cytosol] + Na+ [cytosol]
   Genes: SLC28A2 or SLC28A1 or SLC28A3
   Evidence: PMID 12856181, 10772724

1595. transport of adenosine (cytosol to mitochondria)
   adenosine [cytosol] <=> adenosine [mitochondria]
   Genes: SLC29A1
   Evidence: PMID 12838422, 12006583, 14747464, 16595656, 17187757, 17279066, 7479738

1596. transport of adenosine (cytosol to extracellular)
   adenosine [cytosol] <=> adenosine [extracellular]
   Genes: SLC29A1 or SLC29A4 or SLC29A2
   Evidence: PMID 12838422, 12006583, 14747464, 16595656, 17187757, 17279066, 7479738

1597. transport of adenosine (cytosol to extracellular)
   adenosine [extracellular] + 2 Na+ [extracellular] => adenosine [cytosol] + 2 Na+ [cytosol]
   Genes: SLC28A3
   Evidence: PMID 12856181

1598. transport of adenosine (cytosol to lysosome)
   adenosine [cytosol] <=> adenosine [lysosome]
   Genes: SLC29A3

1599. Adenosine Transport Cnt3
   adenosine [extracellular] + H+ [extracellular] <=> adenosine [cytosol] + H+ [cytosol]
   Genes: SLC29A4 or SLC28A3

1600. transport of inosine (cytosol to extracellular)
   inosine [cytosol] <=> inosine [extracellular]
   Genes: SLC29A1 or SLC29A2
   Evidence: PMID 12838422, 12006583, 14747464, 16595656, 17187757, 17279066, 7479738

1601. transport of inosine (cytosol to extracellular)
   inosine [extracellular] + Na+ [extracellular] => inosine [cytosol] + Na+ [cytosol]
   Genes: SLC28A2 or SLC28A3
   Evidence: PMID 12856181, 10772724

1602. transport of inosine (cytosol to mitochondria)
   inosine [cytosol] <=> inosine [mitochondria]
   Genes: SLC29A1

1603. Inosine Transport in via Proton Symport, Reversible
   H+ [extracellular] + inosine [extracellular] <=> H+ [cytosol] + inosine [cytosol]
   Genes: SLC28A3

1604. transport of inosine (cytosol to extracellular)
   inosine [extracellular] + 2 Na+ [extracellular] => inosine [cytosol] + 2 Na+ [cytosol]
   Genes: SLC28A3
   Evidence: PMID 12856181

1605. Isopentenyl Diphosphate Transport, Endoplasmatic Reticulum, EC 5.3.3.2
   isopentenyl-pPP [endoplasmic reticulum] <=> isopentenyl-pPP [cytosol]
   Evidence: PMID 11111079

1606. transport of isopentenyl-pPP (cytosol to peroxisome)
   isopentenyl-pPP [cytosol] <=> isopentenyl-pPP [peroxisome]
   Genes: PXMP2
   Evidence: PMID 19352492
   Note: PXMP2 forms a non-selective pore in the peroxisomal membrane; Pxmp2-/- mice keep part of this permeability (PMID:19352492)

1607. Lactose Transport from Golgi to Extracellular (Via Vesicle), EC 1.14.13.9
   lactose [Golgi apparatus] => lactose [extracellular]

1608. Lysophosphatidylcholine Transport
   2-lysolecithin pool [extracellular] <=> 2-lysolecithin pool [cytosol]
   Evidence: PMID 9430701

1609. transport of 2-lysolecithin pool (cytosol to endoplasmic reticulum)
   2-lysolecithin pool [cytosol] <=> 2-lysolecithin pool [endoplasmic reticulum]

1610. Monoacylglycerol 2 Transport, EC 1.2.1.5
   1-acylglycerol-3P pool [extracellular] <=> 1-acylglycerol-3P pool [cytosol]
   Evidence: PMID 10344773

1611. Sodium Transport (Uniport)
   Na+ [extracellular] <=> Na+ [cytosol]
   Genes: SCN1A or SCN2A or SCN3A or SCN4A or SCN5A or SCN7A or SCN8A or SCN9A or SCN10A or SCN11A or HCN1 or HCN4 or TPCN1 or TPCN2 or NALCN or (SCNN1A and SCNN1B and SCNN1G) or SCNN1D
   Evidence: PMID 10893432, 11024018, 11034615, 12679487, 12748858, 1372904, 15546855, 2490366, 7537337, 7789985, 8063771, 8559252, 8806637, 9341168, 22573384, 26772908

1612. Sodium/Ammonium Proton Antiporter
   Na+ [cytosol] + NH4+ [extracellular] <=> Na+ [extracellular] + NH4+ [cytosol]
   Genes: SLC9A3 or SLC9A1 or SLC9A2
   Evidence: PMID 10444453, 12845533, 2536298, 2581505, 7631746, 8199403, 8595899

1613. Transport of Ammonium ion via Proton Antiport, EC 2.7.4.6
   H+ [extracellular] + NH4+ [cytosol] <=> H+ [cytosol] + NH4+ [extracellular]
   Genes: RHAG or RHBG
   Evidence: PMID 10444453, 11024028, 12920597, 1417776, 14966114, 15284342, 8595899

1614. Transport of Ammonium ion, Nuclear
   NH4+ [cytosol] <=> NH4+ [nucleus]

1615. Transport of Ammonium ion, Peroxisomal, EC 2.7.4.6
   NH4+ [cytosol] <=> NH4+ [peroxisome]

1616. Fatty Acid Intracellular Transport
   octanoyl-CoA [cytosol] <=> octanoyl-CoA [peroxisome]

1617. 4-Oxo-Retinoic Acid Transport, Nuclear
   4-oxo-all-trans-retinoate [cytosol] <=> 4-oxo-all-trans-retinoate [nucleus]
   Evidence: PMID 1503811

1618. 13-Cis-4-Oxo-Retinoic Acid Transport, Nuclear
   4-oxo-13-cis-retinoate [cytosol] <=> 4-oxo-13-cis-retinoate [nucleus]
   Evidence: PMID 1503811

1619. Oxalate Transport Out of Peroxisome, EC 4.1.1.23
   oxalate [peroxisome] => oxalate [cytosol]
   Genes: PXMP2
   Evidence: PMID 15240345, 19352492
   Note: PXMP2 forms a non-selective pore in the peroxisomal membrane; Pxmp2-/- mice keep part of this permeability (PMID:19352492)

1620. transport of HMG-CoA (cytosol to mitochondria)
   HMG-CoA [cytosol] <=> HMG-CoA [mitochondria]

1621. Phosphatidate Scramblase
   phosphatidate-LD-TAG pool [cytosol] <=> phosphatidate-LD-TAG pool [endoplasmic reticulum]
   Evidence: PMID 10856717

1622. Phosphatidate Scramblase
   phosphatidate-LD-TAG pool [cytosol] <=> phosphatidate-LD-TAG pool [Golgi apparatus]
   Evidence: PMID 10856717

1623. transport of phosphatidate-LD-TAG pool (cytosol to nucleus)
   phosphatidate-LD-TAG pool [cytosol] <=> phosphatidate-LD-TAG pool [nucleus]
   Evidence: PMID 29937227, 32530796
   Note: Lipid with no transporter: the outer nuclear membrane is continuous with the ER and joins the inner nuclear membrane at the nuclear pores, so the lipid reaches the nuclear envelope and inner nuclear membrane by lateral diffusion in this continuous membrane (PMID:29937227, PMID:32530796).

1624. Phosphatidylcholine Flippase, EC 7.6.2.1
   ATP [cytosol] + H2O [cytosol] + PC-LD pool [mitochondria] => ADP [cytosol] + H+ [cytosol] + PC-LD pool [cytosol] + Pi [cytosol]
   Genes: ATP10A
   Evidence: PMID 10856717, 11353404

1625. transport of PC-LD pool (cytosol to endoplasmic reticulum)
   PC-LD pool [cytosol] <=> PC-LD pool [endoplasmic reticulum]
   Genes: PCTP

1626. transport of PC-LD pool (cytosol to extracellular)
   ATP [cytosol] + H2O [cytosol] + PC-LD pool [cytosol] => ADP [cytosol] + H+ [cytosol] + PC-LD pool [extracellular] + Pi [cytosol]
   Genes: ABCB4 or ABCA1
   Evidence: PMID 16858612

1627. transport of PC-LD pool (cytosol to Golgi apparatus)
   PC-LD pool [cytosol] <=> PC-LD pool [Golgi apparatus]

1628. Transport of Phosphatidylcholine
   PC-LD pool [cytosol] => PC-LD pool [extracellular]
   Note: https://books.google.se/books/about/Advanced_Nutrition_and_Human_Metabolism.html?id=6CBrPX8oIX8C Sareen S. Gropper, jack L. Smith, James L. Groff (2009) Wadaworth cengage learning, Advanced nutrition and human metabolism, 5th edition, page 142-148.

1629. transport of PC-LD pool (cytosol to nucleus)
   PC-LD pool [cytosol] <=> PC-LD pool [nucleus]
   Evidence: PMID 29937227, 32530796
   Note: Lipid with no transporter: the outer nuclear membrane is continuous with the ER and joins the inner nuclear membrane at the nuclear pores, so the lipid reaches the nuclear envelope and inner nuclear membrane by lateral diffusion in this continuous membrane (PMID:29937227, PMID:32530796).

1630. transport of 5beta-cholestan-3alpha,7alpha,12alpha... (cytosol to mitochondria)
   5beta-cholestan-3alpha,7alpha,12alpha-triol [cytosol] <=> 5beta-cholestan-3alpha,7alpha,12alpha-triol [mitochondria]
   Evidence: PMID 12543708

1631. Fatty Acid Transport via Diffusion, EC 1.14.99.1
   (3S)-phytanic acid [extracellular] <=> (3S)-phytanic acid [cytosol]

1632. transport of 3alpha,7alpha,12alpha... (cytosol to endoplasmic reticulum), EC 6.2.1.7
   3alpha,7alpha,12alpha-trihydroxy-5beta-cholestanate [cytosol] <=> 3alpha,7alpha,12alpha-trihydroxy-5beta-cholestanate [endoplasmic reticulum]
   Genes: SLC27A5 or SLC27A2
   Evidence: PMID 12543708

1633. 3alpha,7alpha-Dihydroxy-5beta-cholestanate:CoA ligase (AMP-forming), EC 6.2.1.7
   3alpha,7alpha,12alpha-trihydroxy-5beta-cholestanate [cytosol] <=> 3alpha,7alpha,12alpha-trihydroxy-5beta-cholestanate [mitochondria]
   Genes: SLC27A5 or SLC27A2
   Evidence: PMID 12543708

1634. Lipid, Flip-Flop Intracellular Transport, EC 2.3.1.21
   3alpha,7alpha,12alpha-trihydroxy-5beta-cholestanate [mitochondria] <=> 3alpha,7alpha,12alpha-trihydroxy-5beta-cholestanate [peroxisome]
   Evidence: PMID 12840657

1635. transport of 3alpha,7alpha,12alpha-trihydroxy-5beta... (cytosol to peroxisome)
   3alpha,7alpha,12alpha-trihydroxy-5beta-cholestanate [cytosol] <=> 3alpha,7alpha,12alpha-trihydroxy-5beta-cholestanate [peroxisome]

1636. Phosphate Transport, Endoplasmic Reticulum
   Pi [endoplasmic reticulum] <=> Pi [cytosol]
   Genes: SLC37A4
   Evidence: PMID 11879177

1637. transport of 3alpha,7alpha,12alpha-trihydroxy-5beta... (cytosol to peroxisome)
   3alpha,7alpha,12alpha-trihydroxy-5beta-cholestanate [cytosol] + ATP [cytosol] + H2O [cytosol] => 3alpha,7alpha,12alpha-trihydroxy-5beta-cholestanate [peroxisome] + ADP [cytosol] + H+ [cytosol] + Pi [cytosol]
   Genes: ABCD3
   Evidence: PMID 17173541

1638. Phosphate Transporter, Peroxisome, EC 2.4.1.198
   Pi [cytosol] <=> Pi [peroxisome]
   Genes: PXMP2
   Evidence: PMID 19352492
   Note: PXMP2 forms a non-selective pore in the peroxisomal membrane; Pxmp2-/- mice keep part of this permeability (PMID:19352492)

1639. transport of 25(R)THCA-CoA (cytosol to peroxisome), EC 1.14.14.139
   25(R)THCA-CoA [cytosol] <=> 25(R)THCA-CoA [peroxisome]
   Genes: CYP8B1
   Evidence: PMID 12543708

1640. transport of 25(R)THCA-CoA (cytosol to endoplasmic reticulum), EC 1.14.14.139
   25(R)THCA-CoA [cytosol] <=> 25(R)THCA-CoA [endoplasmic reticulum]
   Genes: CYP8B1
   Evidence: PMID 12543708

1641. Postulated Transport Reaction
   25(R)THCA-CoA [endoplasmic reticulum] + ATP [endoplasmic reticulum] + H2O [endoplasmic reticulum] => 25(R)THCA-CoA [peroxisome] + ADP [endoplasmic reticulum] + H+ [endoplasmic reticulum] + Pi [endoplasmic reticulum]
   Evidence: PMID 12543708, 17034878

1642. Transport of Pristanal, Peroxisomal
   2(S)-pristanal [peroxisome] <=> 2(S)-pristanal [cytosol]

1643. Transport of Pristanic Acid, Peroxisomal, EC 1.13.11.27
   (2S)-pristanic acid [peroxisome] <=> (2S)-pristanic acid [cytosol]

1644. Transport (ATP-Dependent) into Extracellular Space
   ATP [cytosol] + H2O [cytosol] + (2S)-pristanic acid [cytosol] => ADP [cytosol] + H+ [cytosol] + Pi [cytosol] + (2S)-pristanic acid [extracellular]
   Evidence: PMID 9831619, 5555776, 23104810

1645. transport of cholate (cytosol to peroxisome), EC 6.2.1.7
   cholate [peroxisome] => cholate [cytosol]
   Genes: SLC27A5
   Evidence: PMID 12543708

1646. transport of 5beta-cholestane-3alpha,7alpha-diol (cytosol to mitochondria)
   5beta-cholestane-3alpha,7alpha-diol [cytosol] <=> 5beta-cholestane-3alpha,7alpha-diol [mitochondria]
   Evidence: PMID 12543708

1647. Pyridoxamine 5'-Phosphate Transport via Diffusion, Mitochondrial
   pyridoxamine-phosphate [cytosol] <=> pyridoxamine-phosphate [mitochondria]
   Evidence: PMID 6263901, 7174673

1648. Pyridoxal 5'-Phosphate Transport via Diffusion, Mitochondrial
   pyridoxal-phosphate [cytosol] <=> pyridoxal-phosphate [mitochondria]
   Evidence: PMID 6263901, 7174673

1649. 13-Cis-Retinoic Acid Transport, Nuclear, EC 2.4.2.2
   13-cis-retinoate [cytosol] <=> 13-cis-retinoate [nucleus]
   Evidence: PMID 1503811

1650. transport of 3alpha,7alpha-dihydroxy-5beta-cholestanate (cytosol to mitochondria), EC 2.3.1.176, 2.3.1.16
   3alpha,7alpha-dihydroxy-5beta-cholestanate [cytosol] <=> 3alpha,7alpha-dihydroxy-5beta-cholestanate [mitochondria]
   Genes: ACAA1 or HADHB or MYO5B or ACAA2
   Evidence: PMID 12543708

1651. Lipid, Flip-Flop Intracellular Transport, EC 4.1.1.34
   3alpha,7alpha-dihydroxy-5beta-cholestanate [mitochondria] <=> 3alpha,7alpha-dihydroxy-5beta-cholestanate [peroxisome]
   Evidence: PMID 12840657

1652. transport of 3alpha,7alpha-dihydroxy-5beta-cholestanate (cytosol to endoplasmic reticulum)
   3alpha,7alpha-dihydroxy-5beta-cholestanate [cytosol] <=> 3alpha,7alpha-dihydroxy-5beta-cholestanate [endoplasmic reticulum]
   Evidence: PMID 12543708

1653. transport of 3alpha,7alpha-dihydroxy-5beta-cholestanate (cytosol to peroxisome)
   3alpha,7alpha-dihydroxy-5beta-cholestanate [cytosol] + ATP [cytosol] + H2O [cytosol] => 3alpha,7alpha-dihydroxy-5beta-cholestanate [peroxisome] + ADP [cytosol] + H+ [cytosol] + Pi [cytosol]
   Genes: ABCD3
   Evidence: PMID 17173541

1654. Fatty Acid Retinol Efflux
   retinyl-ester [cytosol] => retinyl-ester [extracellular]
   Evidence: PMID 1503811

1655. transport of 25(R)DHCA-CoA (cytosol to peroxisome)
   25(R)DHCA-CoA [cytosol] <=> 25(R)DHCA-CoA [peroxisome]
   Evidence: PMID 12543708

1656. transport of 25(R)DHCA-CoA (endoplasmic reticulum to peroxisome)
   25(R)DHCA-CoA [endoplasmic reticulum] + 2 ATP [endoplasmic reticulum] + 2 H2O [endoplasmic reticulum] => 25(R)DHCA-CoA [peroxisome] + 2 ADP [endoplasmic reticulum] + 2 H+ [endoplasmic reticulum] + 2 Pi [endoplasmic reticulum]
   Evidence: PMID 12543708, 17034878

1657. Fatty Acid Retinol Efflux (9-Cis)
   fatty acid 9-cis-retinol [cytosol] => fatty acid 9-cis-retinol [extracellular]
   Evidence: PMID 1503811

1658. Ser/Thr Transport (from Golgi to Lysosome)
   Protein-Linked Serine Or Threonine Residue (O-Glycosylation Site) [Golgi apparatus] <=> Protein-Linked Serine Or Threonine Residue (O-Glycosylation Site) [lysosome]
   Evidence: PMID 10811962, 11161786

1659. transport of chenodeoxycholoyl-CoA (cytosol to peroxisome)
   chenodeoxycholoyl-CoA [cytosol] <=> chenodeoxycholoyl-CoA [peroxisome]
   Evidence: PMID 10884298, 6469982

1660. transport of chenodeoxycholoyl-CoA (cytosol to endoplasmic reticulum)
   chenodeoxycholoyl-CoA [cytosol] <=> chenodeoxycholoyl-CoA [endoplasmic reticulum]
   Evidence: PMID 10884298, 6469982

1661. Bile Acid Intracellular Transport, EC 4.2.1.17
   taurochenodeoxycholate [extracellular] <=> taurochenodeoxycholate [cytosol]

1662. Bile Acid Intracellular Transport
   taurochenodeoxycholate [peroxisome] <=> taurochenodeoxycholate [cytosol]

1663. transport of 5beta-cholestan-3alpha,7alpha,12alpha,24... (cytosol to mitochondria)
   5beta-cholestan-3alpha,7alpha,12alpha,24(S)-tetrol [cytosol] => 5beta-cholestan-3alpha,7alpha,12alpha,24(S)-tetrol [mitochondria]
   Evidence: PMID 12543708

1664. transport of 5beta-cholestan-3alpha,7alpha,24(S)-triol (cytosol to mitochondria)
   5beta-cholestan-3alpha,7alpha,24(S)-triol [cytosol] => 5beta-cholestan-3alpha,7alpha,24(S)-triol [mitochondria]
   Evidence: PMID 12543708

1665. transport of tetraHCA (cytosol to mitochondria)
   tetraHCA [mitochondria] => tetraHCA [cytosol]
   Evidence: PMID 12543708

1666. transport of 3,7,24THCA (cytosol to mitochondria)
   3,7,24THCA [mitochondria] => 3,7,24THCA [cytosol]
   Evidence: PMID 12543708

1667. transport of 25(R)TetraHCA-CoA (cytosol to peroxisome)
   25(R)TetraHCA-CoA [cytosol] => 25(R)TetraHCA-CoA [peroxisome]
   Evidence: PMID 12543708

1668. transport of 3,7,24THCA-CoA (cytosol to peroxisome)
   3,7,24THCA-CoA [cytosol] => 3,7,24THCA-CoA [peroxisome]
   Evidence: PMID 12543708

1669. transport of 27-hydroxycholesterol (cytosol to mitochondria)
   26-hydroxycholesterol [cytosol] <=> 26-hydroxycholesterol [mitochondria]

1670. 27 Hydroxy Cholesterol Transport
   26-hydroxycholesterol [endoplasmic reticulum] <=> 26-hydroxycholesterol [mitochondria]

1671. transport of 5beta-cholestane-3alpha,7alpha,12alpha,2... (cytosol to mitochondria)
   5beta-cholestane-3alpha,7alpha,12alpha,26-tetrol [cytosol] <=> 5beta-cholestane-3alpha,7alpha,12alpha,26-tetrol [mitochondria]
   Evidence: PMID 12543708

1672. transport of 5beta-cholestane-3alpha,7alpha,26-triol (cytosol to mitochondria)
   5beta-cholestane-3alpha,7alpha,26-triol [cytosol] => 5beta-cholestane-3alpha,7alpha,26-triol [mitochondria]
   Evidence: PMID 12543708

1673. Thiamine Triphosphate Transport in via Anion Antiport
   3 H2O [extracellular] + thiamin-PPP [cytosol] => 3 H2O [cytosol] + thiamin-PPP [extracellular]
   Genes: SLC19A1
   Evidence: PMID 10542220, 14770311

1674. Fatty Acid Intracellular Transport
   (5Z,8Z,11Z,14Z,17Z)-eicosapentaenoyl-CoA [cytosol] <=> (5Z,8Z,11Z,14Z,17Z)-eicosapentaenoyl-CoA [peroxisome]

1675. transport of 5beta-cholestan-3alpha,7alpha,1... (cytosol to endoplasmic reticulum)
   5beta-cholestan-3alpha,7alpha,12alpha-triol [cytosol] <=> 5beta-cholestan-3alpha,7alpha,12alpha-triol [endoplasmic reticulum]

1676. Lipid, Flip-Flop Intracellular Transport
   5beta-cholestane-3alpha,7alpha-diol [cytosol] <=> 5beta-cholestane-3alpha,7alpha-diol [endoplasmic reticulum]
   Evidence: PMID 12840657

1677. Lipid, Flip-Flop Intracellular Transport
   7alpha,12alpha-dihydroxycholest-4-en-3-one [mitochondria] <=> 7alpha,12alpha-dihydroxycholest-4-en-3-one [endoplasmic reticulum]
   Evidence: PMID 12840657

1678. transport of 7alpha,12alpha-dihydroxycholest-4-en-3-one (cytosol to endoplasmic reticulum)
   7alpha,12alpha-dihydroxycholest-4-en-3-one [endoplasmic reticulum] + ATP [endoplasmic reticulum] + H2O [endoplasmic reticulum] => 7alpha,12alpha-dihydroxycholest-4-en-3-one [cytosol] + ADP [endoplasmic reticulum] + H+ [endoplasmic reticulum] + Pi [endoplasmic reticulum]
   Evidence: PMID 12543708

1679. transport of 7alpha,12alpha-dihydroxycholest-4-en-3-one (cytosol to endoplasmic reticulum)
   7alpha,12alpha-dihydroxycholest-4-en-3-one [cytosol] <=> 7alpha,12alpha-dihydroxycholest-4-en-3-one [endoplasmic reticulum]
   Evidence: PMID 12543708

1680. Transport of 7Alpha, 12Alpha-Dihydroxycholest-4-En-3-One, Active Transport
   7alpha,12alpha-dihydroxycholest-4-en-3-one [cytosol] + ATP [cytosol] + H2O [cytosol] => 7alpha,12alpha-dihydroxycholest-4-en-3-one [extracellular] + ADP [cytosol] + H+ [cytosol] + Pi [cytosol]
   Genes: ABCB11 or ABCC3 or ABCC11
   Evidence: PMID 19498215

1681. Cholesterol Ester Transporter
   cholesterol-ester pool [extracellular] <=> cholesterol-ester pool [cytosol]
   Evidence: PMID 12840657

1682. Cholesterol Ester Transporter
   Cholesterol Ester [extracellular] <=> Cholesterol Ester [cytosol]
   Evidence: PMID 12840657

1683. 24 Trihydroxy Cholesterol Transport, EC 6.2.1.7
   cholest-5-ene-3beta,7alpha,24(S)-triol [endoplasmic reticulum] <=> cholest-5-ene-3beta,7alpha,24(S)-triol [cytosol]

1684. 24 Trihydroxy Cholesterol Transport, EC 6.2.1.7
   cholest-5-ene-3beta,7alpha,24(S)-triol [cytosol] <=> cholest-5-ene-3beta,7alpha,24(S)-triol [extracellular]

1685. 25 Trihydroxy Cholesterol Transport, EC 6.2.1.7
   cholest-5-ene-3beta,7alpha,25-triol [endoplasmic reticulum] <=> cholest-5-ene-3beta,7alpha,25-triol [cytosol]

1686. 25 Trihydroxy Cholesterol Transport, EC 6.2.1.7
   cholest-5-ene-3beta,7alpha,25-triol [cytosol] <=> cholest-5-ene-3beta,7alpha,25-triol [extracellular]

1687. transport of chenodiol (cytosol to endoplasmic reticulum)
   chenodiol [cytosol] <=> chenodiol [endoplasmic reticulum]
   Evidence: PMID 15975683

1688. transport of taurocholate (cytosol to extracellular)
   Na+ [extracellular] + taurocholate [extracellular] => Na+ [cytosol] + taurocholate [cytosol]
   Genes: SLC10A1
   Evidence: PMID 6469982

1689. 27 Trihydroxy Cholesterol Transport
   cholest-5-ene-3beta,7alpha,27-triol [endoplasmic reticulum] <=> cholest-5-ene-3beta,7alpha,27-triol [cytosol]

1690. 27 Trihydroxy Cholesterol Transport
   cholest-5-ene-3beta,7alpha,27-triol [cytosol] <=> cholest-5-ene-3beta,7alpha,27-triol [extracellular]

1691. transport of cholesterol-STAR (cytosol to mitochondria)
   cholesterol-STAR [cytosol] <=> cholesterol-STAR [mitochondria]

1692. transport of isocaproic-aldehyde (cytosol to mitochondria)
   isocaproic-aldehyde [mitochondria] => isocaproic-aldehyde [cytosol]

1693. 4-Methylpentanal Transport, Endoplasmatic Reticulum
   isocaproic-aldehyde [cytosol] <=> isocaproic-aldehyde [endoplasmic reticulum]
   Evidence: PMID 8428987

1694. transport of isocaproic-aldehyde (cytosol to extracellular)
   isocaproic-aldehyde [cytosol] <=> isocaproic-aldehyde [extracellular]

1695. transport of pregnenolone (cytosol to mitochondria)
   pregnenolone [cytosol] <=> pregnenolone [mitochondria]

1696. transport of pregnenolone (cytosol to endoplasmic reticulum)
   pregnenolone [cytosol] <=> pregnenolone [endoplasmic reticulum]

1697. transport of 11-deoxycortisol (cytosol to mitochondria)
   11-deoxycortisol [cytosol] => 11-deoxycortisol [mitochondria]
   Evidence: PMID 15583024

1698. transport of cortisol (cytosol to mitochondria)
   cortisol [cytosol] <=> cortisol [mitochondria]

1699. transport of cortisol (cytosol to endoplasmic reticulum)
   cortisol [cytosol] <=> cortisol [endoplasmic reticulum]

1700. transport of 11-deoxycorticosterone (cytosol to mitochondria)
   11-deoxycorticosterone [cytosol] => 11-deoxycorticosterone [mitochondria]
   Evidence: PMID 15583024

1701. transport of aldosterone (cytosol to mitochondria)
   aldosterone [mitochondria] => aldosterone [cytosol]

1702. transport of aldosterone (cytosol to extracellular)
   aldosterone [cytosol] <=> aldosterone [extracellular]

1703. transport of estrone (cytosol to endoplasmic reticulum)
   estrone [cytosol] <=> estrone [endoplasmic reticulum]

1704. transport of estrone (cytosol to lysosome)
   estrone [cytosol] <=> estrone [lysosome]

1705. transport of estrone-2,3-quinone (cytosol to mitochondria)
   estrone-2,3-quinone [cytosol] <=> estrone-2,3-quinone [mitochondria]

1706. transport of estrone-2,3-quinone (cytosol to endoplasmic reticulum)
   estrone-2,3-quinone [cytosol] <=> estrone-2,3-quinone [endoplasmic reticulum]

1707. transport of estrone-2,3-quinone (cytosol to peroxisome)
   estrone-2,3-quinone [cytosol] <=> estrone-2,3-quinone [peroxisome]

1708. transport of estrone-3,4-quinone (cytosol to mitochondria)
   estrone-3,4-quinone [cytosol] <=> estrone-3,4-quinone [mitochondria]

1709. transport of estrone-3,4-quinone (cytosol to endoplasmic reticulum)
   estrone-3,4-quinone [cytosol] <=> estrone-3,4-quinone [endoplasmic reticulum]

1710. transport of estrone-3,4-quinone (cytosol to peroxisome)
   estrone-3,4-quinone [cytosol] <=> estrone-3,4-quinone [peroxisome]

1711. transport of 4-hydroxy-17beta-estradiol (cytosol to lysosome)
   4-hydroxy-17beta-estradiol [cytosol] <=> 4-hydroxy-17beta-estradiol [lysosome]

1712. transport of 17beta-estradiol-3,4-semiquinone (cytosol to lysosome)
   17beta-estradiol-3,4-semiquinone [cytosol] <=> 17beta-estradiol-3,4-semiquinone [lysosome]

1713. transport of 17beta-estradiol-3,4-quinone (cytosol to endoplasmic reticulum)
   17beta-estradiol-3,4-quinone [cytosol] <=> 17beta-estradiol-3,4-quinone [endoplasmic reticulum]

1714. transport of 17beta-estradiol-3,4-quinone (cytosol to peroxisome)
   17beta-estradiol-3,4-quinone [cytosol] <=> 17beta-estradiol-3,4-quinone [peroxisome]

1715. transport of 17beta-estradiol-3,4-quinone (cytosol to mitochondria)
   17beta-estradiol-3,4-quinone [cytosol] + H+ [inner mitochondria] => 17beta-estradiol-3,4-quinone [mitochondria] + H+ [mitochondria]

1716. transport of 17beta-estradiol-2,3-semiquinone (cytosol to lysosome)
   17beta-estradiol-2,3-semiquinone [cytosol] <=> 17beta-estradiol-2,3-semiquinone [lysosome]

1717. transport of 17beta-estradiol-2,3-quinone (cytosol to endoplasmic reticulum)
   17beta-estradiol-2,3-quinone [cytosol] <=> 17beta-estradiol-2,3-quinone [endoplasmic reticulum]

1718. transport of 17beta-estradiol-2,3-quinone (cytosol to peroxisome)
   17beta-estradiol-2,3-quinone [cytosol] <=> 17beta-estradiol-2,3-quinone [peroxisome]

1719. transport of 17beta-estradiol-2,3-quinone (cytosol to mitochondria)
   17beta-estradiol-2,3-quinone [cytosol] <=> 17beta-estradiol-2,3-quinone [mitochondria]

1720. transport of acetone (mitochondria to cytosol)
   acetone [mitochondria] <=> acetone [cytosol]

1721. transport of acetone (cytosol to extracellular)
   acetone [extracellular] <=> acetone [cytosol]

1722. Transport Reaction
   arachidonate [lysosome] => arachidonate [endoplasmic reticulum]
   Evidence: PMID 11023036, 12739169, 12856180, 12883891, 1554704, 18021224, 4553030, 793184, 8725559, 8781017

1723. Transport Reaction
   palmitate [lysosome] => palmitate [endoplasmic reticulum]
   Evidence: PMID 11023036, 12739169, 12856180, 12883891, 1554704, 18021224, 4553030, 793184, 8725559, 8781017

1724. transport of stearidonic acid (lysosome to endoplasmic reticulum)
   stearidonic acid [lysosome] => stearidonic acid [endoplasmic reticulum]
   Genes: SLC27A5
   Evidence: PMID 11023036, 12739169, 12856180, 12883891, 1554704, 18021224, 4553030, 793184, 8725559, 8781017

1725. Vesicular Transport
   linoleate [lysosome] => linoleate [endoplasmic reticulum]
   Evidence: PMID 11023036, 12739169, 12856180, 12883891, 1554704, 18021224, 4553030, 793184, 8725559, 8781017

1726. Postulated Transport Reaction
   lanosterol [endoplasmic reticulum] => lanosterol [peroxisome]
   Evidence: PMID 11023036, 12739169, 12856180, 12883891, 1554704, 18021224, 4553030, 793184, 8725559, 8781017